A KEGG organism pathway
Organism: Escherichia coli DH1 (Prokaryotes > Bacteria > Enterobacteria > Escherichia)
Genes are placed on KEGG's reference pathway by orthology. The organism may not use every step.

Reactions
L-Aspartate => L-Asparagine. ATP + L-Aspartate + Ammonia <=> AMP + Diphosphate + L-Asparagine (R00483, EC 6.3.1.1). Catalysed by aspartate--ammonia ligase: asnA (ECDH1ME8569_3632).
L-Asparagine => L-Aspartate. L-Asparagine + H2O <=> L-Aspartate + Ammonia (R00485, EC 3.5.1.1). Catalysed by L-asparaginase: ansA (ECDH1ME8569_1711), ansB (ECDH1ME8569_2857); L-asparaginase / beta-aspartyl-peptidase: iaaA (ECDH1ME8569_0781).
3-Cyano-L-alanine => gamma-Glutamyl-beta-cyanoalanine. 3-Cyano-L-alanine + L-Glutamate <=> gamma-Glutamyl-beta-cyanoalanine + H2O (R03970, EC 2.3.2.2). Catalysed by gamma-glutamyltranspeptidase / glutathione hydrolase: ggt (ECDH1ME8569_3324).
3-Aminopropiononitrile => gamma-Glutamyl-beta-aminopropiononitrile. 3-Aminopropiononitrile + L-Glutamate <=> gamma-Glutamyl-beta-aminopropiononitrile + H2O (R03971, EC 2.3.2.2). Catalysed by gamma-glutamyltranspeptidase / glutathione hydrolase: ggt.
Dhurrin => (S)-4-Hydroxymandelonitrile. Dhurrin + H2O <=> (S)-4-Hydroxymandelonitrile + beta-D-Glucose (R10035, EC 3.2.1.21). Catalysed by beta-glucosidase: bglX (ECDH1ME8569_2068).
Glycine <=> L-Serine. 5,10-Methylenetetrahydrofolate + Glycine + H2O <=> Tetrahydrofolate + L-Serine (R00945, EC 2.1.2.1). Catalysed by glycine hydroxymethyltransferase: glyA (ECDH1ME8569_2478).
Prunasin => Mandelonitrile. Prunasin + H2O <=> Mandelonitrile + D-Glucose (R02558, EC 3.2.1.21). Catalysed by beta-glucosidase: bglX.
Amygdalin => Prunasin. Prunasin + D-Glucose <=> Amygdalin + H2O (R02985, EC 3.2.1.21). Catalysed by beta-glucosidase: bglX.
Lotaustralin => (2R)-2-Hydroxy-2-methylbutanenitrile. Lotaustralin + H2O <=> (2R)-2-Hydroxy-2-methylbutanenitrile + beta-D-Glucose (R10039, EC 3.2.1.21). Catalysed by beta-glucosidase: bglX.
Linamarin => Acetone cyanohydrin. Linamarin + H2O <=> Acetone cyanohydrin + beta-D-Glucose (R10040, EC 3.2.1.21). Catalysed by beta-glucosidase: bglX.

The pathway described above: Cyanoamino acid metabolism - Escherichia coli DH1
KEGG pathway edj00460
Class: Metabolism > Metabolism of other amino acids
